Glycine and Serine Metabolism in Pseudomonas putida KT2440
Subsystem of Putida (Unsaif/metabolic_modelling_advancements), a genome-scale metabolic model of Pseudomonas putida KT2440. It holds 9 reactions and 18 genes.
The model file names no subsystems; reactions are grouped by the subsystem or pathway that their identifiers have in BiGG, VMH, KEGG or MetaCyc, so a group may be only a fragment of its pathway.

- NADP+ + D-Serine <-> 2-Aminomalonate semialdehyde + H+ + NADPH in the cytosol. D-serine dehydrogenase, encoded by NP_746967.1.
- NADP+ + L-Serine <-> 2-Aminomalonate semialdehyde + H+ + NADPH in the cytosol. L-serine dehydrogenase (EC 1.1.1.276), encoded by NP_743434.1 or NP_746967.1.
- ATP + (R)-Glycerate -> D-Glycerate 2-phosphate + ADP + H+ in the cytosol. Glycerate kinase (EC 2.7.1.31), encoded by NP_746416.1.
- 3-Phospho-D-glycerate + NAD+ -> 3-Phosphohydroxypyruvate + H+ + NADH in the cytosol. Phosphoglycerate dehydrogenase (EC 1.1.1.95), encoded by NP_743864.1 or NP_744678.1 or NP_746432.1 or NP_747256.1.
- 3-Phosphohydroxypyruvate + L-Glutamate -> 2-Oxoglutarate + O-Phospho-L-serine in the cytosol. Phosphoserine transaminase (EC 2.6.1.52), encoded by NP_743924.1.
- H2O + O-Phospho-L-serine -> Phosphate + L-Serine in the cytosol. Phosphoserine phosphatase (L-serine) (EC 3.1.3.3), encoded by NP_742426.1 or NP_747012.1 or NP_747248.1.
- L-Serine + 5,6,7,8-Tetrahydrofolate <-> Glycine + H2O + 5,10-Methylenetetrahydrofolate in the cytosol. Glycine hydroxymethyltransferase, reversible (EC 2.1.2.1), encoded by NP_742489.1 or NP_742832.1.
- Acetyl-CoA + Glycine <-> L-2-Amino-3-oxobutanoate + CoA in the cytosol. Glycine C-acetyltransferase (EC 2.3.1.37), no gene assigned.
- L-Serine -> Ammonium + Pyruvate in the cytosol. L-serine deaminase (EC 4.3.1.19), encoded by NP_742464.1 or NP_743148.1 or NP_745074.1 or NP_745288.1 or NP_746543.1.